Primary amine metabolism in Escherichia coli MP021017 3
Subsystem of AGORA2 Escherichia coli MP021017 3, a genome-scale metabolic model of Escherichia coli MP021017 3, version 2.01. It holds 3 reactions and 4 genes.

reaction | equation | compartment | EC | gene rule | PMID
Octopamine hydro-lyase (deaminating) | p-Hydroxyphenylethanolamine ⇌ (4-hydroxyphenyl)acetaldehyde + Ammonium | cytosol | - | WP_001338959.1 or ECMP0210173_RS13560 | -
NADH:trimethylamine-N-oxide oxidoreductase, irreversible | Flavin adenine dinucleotide oxidized + Water + trimethylamine → Flavin adenine dinucleotide reduced + proton + Trimethylamine N-oxide | cytosol | - | ECMP0210173_RS06285 or ECMP0210173_RS11485 | -
NADH:trimethylamine-N-oxide oxidorductase, irreversible | 2 proton + Nicotinamide adenine dinucleotide - reduced + Trimethylamine N-oxide → Water + Nicotinamide adenine dinucleotide + trimethylamine | cytosol | - | ECMP0210173_RS06285 or ECMP0210173_RS11485 | -

Genes: ECMP0210173_RS06285, ECMP0210173_RS11485, WP_001338959.1, ECMP0210173_RS13560